communityA_1313290_3_modelXA_1000569_4_model (LuisSoares/MMinte): Exchange and demand reactions
Organism: Erysipelothrix rhusiopathiae SY1027
109 reactions.

Boundary reactions, compartment u, both ways: Cys-Gly; H+; L-Threonine; Folate; Ca2+; L-alanylglycine; Phosphate; Sulfate; L-Methionine; Ala-Leu; HYXN; L-Glutamine; GLUM; gly-asp-L; ala-L-asp-L; Nitrite; D-Methionine; L-Tryptophan; L-Leucine; CO2; L-Serine; Ursin; Maltose; Fe2+; Thymidine; L-Histidine; Salicin; L-Lactate; chromate; Thyminose; gly-pro-L; N-Acetyl-D-glucosamine; Guanosine; Cbl; Co2+; Sorbitol; Dulcose; D-Fructose; Ala-Gln; Glycerol; Uracil; Gly-Gln; L-Valine; Mg; Pyridoxal; crotonobetaine; L-Lysine; TRHL; H2S; Gly-Tyr; Zn2+; D-Ribose; Gly-Cys; Gly-Met; ala-L-glu-L; L-Isoleucine; Cd2+; Thiamine phosphate; L-Glutamate; Heme; Putrescine; L-Methionine S-oxide; GLCN; PAN; Gly-Leu; Gly-Phe; BIOT; Riboflavin; D-Mannitol; L-Proline; O2; Pb; BET; Butyro-betaine; ARSENOBETAINE; H2O; gly-glu-L; D-Mannose; Mn2+; L-methionine R-oxide; ala-L-Thr-L; Cl-; Glycine; Galactose; L-Tyrosine; met-L-ala-L; Na+; 5-Methylthio-D-ribose; L-Arginine; L-Phenylalanine; Hg2+; Sucrose; D-Glucose; Biomass; Vitamin B12; L-Arabinose; Cu2+; Ferrichrome; Formate; Vitamin B12r; Ala-His; Glycerol-3-phosphate; PPi; gly-asn-L; Niacin; K+; fe3; Ornithine; CELB.